One subsystem of Path2Models BMID000000141521, a genome-scale metabolic model of Bacillus subtilis subsp. spizizenii (strain TU-B-10): 2 reactions and 3 genes.
The model assigns no subsystems; reactions are grouped by the KEGG pathway of their KEGG reaction, so a group may be only a fragment of its pathway. Arrows are two-way because the pipeline did not curate directions.

reaction | equation | compartment | EC | gene rule | PMID
L-Phenylalanine:2-oxoglutarate aminotransferase | 2-oxoglutarate + L-phenylalanine <-> keto-phenylpyruvate + L-glutamate | intracellular | 2.6.1.1, 2.6.1.24, 2.6.1.42, 2.6.1.5, 2.6.1.57, 2.6.1.58, 2.6.1.60, 2.6.1.7, 2.6.1.9 | hisC or GYO_RS27625 or aspB | -
L-phenylalanine:pyruvate aminotransferase | pyruvate + L-phenylalanine <-> keto-phenylpyruvate + L-alanine zwitterion | intracellular | 2.6.1.58 | GYO_RS27625 or aspB or hisC | -

Subsystem: Tropane, piperidine and pyridine alkaloid biosynthesis